# Fatty acid metabolism - Amycolatopsis methanolica
KEGG pathway amq01212
Organism: Amycolatopsis methanolica (Prokaryotes > Bacteria > Actinomycetota > Amycolatopsis)
Projected from a reference pathway through KEGG orthologs, so not all of it need apply to this organism.
Class: Pathway map

beta-Oxidation (module M00087, complete in this genome)
1) Palmitoyl-CoA => trans-Hexadec-2-enoyl-CoA. Palmitoyl-CoA + FAD <=> trans-Hexadec-2-enoyl-CoA + FADH2 (R01279, EC 1.3.3.6, 1.3.8.7, 1.3.8.8). Catalysed by acyl-CoA oxidase: AMETH_5874; acyl-CoA dehydrogenase: acd (AMETH_1188), acd (AMETH_1195), acd (AMETH_2034), acd (AMETH_2320), acd (AMETH_3673), acd (AMETH_4023), acd (AMETH_4041), acd (AMETH_5722), acd (AMETH_6194); long-chain-acyl-CoA dehydrogenase: acd (AMETH_3223), AMETH_4556, acd (AMETH_4881).
2) trans-Hexadec-2-enoyl-CoA <=> (S)-3-Hydroxyhexadecanoyl-CoA. (S)-3-Hydroxyhexadecanoyl-CoA <=> trans-Hexadec-2-enoyl-CoA + H2O (R04738, EC 4.2.1.17). Catalysed by enoyl-CoA hydratase: paaG (AMETH_0503), paaG (AMETH_5522); 3-hydroxyacyl-CoA dehydrogenase / enoyl-CoA hydratase / 3-hydroxybutyryl-CoA epimerase: fadB (AMETH_4554), fadB (AMETH_5716).
3) (S)-3-Hydroxyhexadecanoyl-CoA <=> 3-Oxopalmitoyl-CoA. (S)-3-Hydroxyhexadecanoyl-CoA + NAD+ <=> 3-Oxopalmitoyl-CoA + NADH + H+ (R04737, EC 1.1.1.35). Catalysed by 3-hydroxyacyl-CoA dehydrogenase / enoyl-CoA hydratase / 3-hydroxybutyryl-CoA epimerase: fadB.
4) 3-Oxopalmitoyl-CoA <=> Tetradecanoyl-CoA + Acetyl-CoA. Tetradecanoyl-CoA + Acetyl-CoA <=> CoA + 3-Oxopalmitoyl-CoA (R03991, EC 2.3.1.16). Catalysed by acetyl-CoA acyltransferase: fadA (AMETH_4462), atoB (AMETH_4823), fadA (AMETH_1177), fadA (AMETH_2028), fadA (AMETH_3191), fadA (AMETH_4417), fadA (AMETH_4749).
5) Tetradecanoyl-CoA => trans-Tetradec-2-enoyl-CoA. Tetradecanoyl-CoA + FAD <=> trans-Tetradec-2-enoyl-CoA + FADH2 (R03990, EC 1.3.3.6, 1.3.8.7, 1.3.8.8). Catalysed by acyl-CoA oxidase: AMETH_5874; acyl-CoA dehydrogenase: acd; long-chain-acyl-CoA dehydrogenase: acd, AMETH_4556.
6) trans-Tetradec-2-enoyl-CoA <=> (S)-3-Hydroxytetradecanoyl-CoA. (S)-3-Hydroxytetradecanoyl-CoA <=> trans-Tetradec-2-enoyl-CoA + H2O (R04740, EC 4.2.1.17). Catalysed by enoyl-CoA hydratase: paaG; 3-hydroxyacyl-CoA dehydrogenase / enoyl-CoA hydratase / 3-hydroxybutyryl-CoA epimerase: fadB.
7) (S)-3-Hydroxytetradecanoyl-CoA <=> 3-Oxotetradecanoyl-CoA. (S)-3-Hydroxytetradecanoyl-CoA + NAD+ <=> 3-Oxotetradecanoyl-CoA + NADH (R04739, EC 1.1.1.35). Catalysed by 3-hydroxyacyl-CoA dehydrogenase / enoyl-CoA hydratase / 3-hydroxybutyryl-CoA epimerase: fadB.
8) 3-Oxotetradecanoyl-CoA <=> Lauroyl-CoA + Acetyl-CoA. Lauroyl-CoA + Acetyl-CoA <=> CoA + 3-Oxotetradecanoyl-CoA (R03858, EC 2.3.1.16). Catalysed by acetyl-CoA acyltransferase: fadA, atoB.
9) Lauroyl-CoA => 2-trans-Dodecenoyl-CoA. Lauroyl-CoA + FAD <=> 2-trans-Dodecenoyl-CoA + FADH2 (R03857, EC 1.3.3.6, 1.3.8.7, 1.3.8.8). Catalysed by acyl-CoA oxidase: AMETH_5874; acyl-CoA dehydrogenase: acd; long-chain-acyl-CoA dehydrogenase: acd, AMETH_4556.
10) 2-trans-Dodecenoyl-CoA <=> (S)-3-Hydroxydodecanoyl-CoA. (S)-3-Hydroxydodecanoyl-CoA <=> 2-trans-Dodecenoyl-CoA + H2O (R04170, EC 4.2.1.17). Catalysed by enoyl-CoA hydratase: paaG; 3-hydroxyacyl-CoA dehydrogenase / enoyl-CoA hydratase / 3-hydroxybutyryl-CoA epimerase: fadB.
11) (S)-3-Hydroxydodecanoyl-CoA <=> 3-Oxododecanoyl-CoA. (S)-3-Hydroxydodecanoyl-CoA + NAD+ <=> 3-Oxododecanoyl-CoA + NADH + H+ (R04741, EC 1.1.1.35). Catalysed by 3-hydroxyacyl-CoA dehydrogenase / enoyl-CoA hydratase / 3-hydroxybutyryl-CoA epimerase: fadB.
12) 3-Oxododecanoyl-CoA <=> Decanoyl-CoA + Acetyl-CoA. Decanoyl-CoA + Acetyl-CoA <=> CoA + 3-Oxododecanoyl-CoA (R04742, EC 2.3.1.16). Catalysed by acetyl-CoA acyltransferase: fadA, atoB.
13) Decanoyl-CoA => trans-Dec-2-enoyl-CoA. Decanoyl-CoA + FAD <=> trans-Dec-2-enoyl-CoA + FADH2 (R04754, EC 1.3.3.6, 1.3.8.7, 1.3.8.8). Catalysed by acyl-CoA oxidase: AMETH_5874; acyl-CoA dehydrogenase: acd; long-chain-acyl-CoA dehydrogenase: acd, AMETH_4556.
14) trans-Dec-2-enoyl-CoA <=> (S)-Hydroxydecanoyl-CoA. (S)-Hydroxydecanoyl-CoA <=> trans-Dec-2-enoyl-CoA + H2O (R04744, EC 4.2.1.17). Catalysed by enoyl-CoA hydratase: paaG; 3-hydroxyacyl-CoA dehydrogenase / enoyl-CoA hydratase / 3-hydroxybutyryl-CoA epimerase: fadB.
15) (S)-Hydroxydecanoyl-CoA <=> 3-Oxodecanoyl-CoA. Reaction R04743. No gene is listed for this step.
16) 3-Oxodecanoyl-CoA <=> Octanoyl-CoA + Acetyl-CoA. Octanoyl-CoA + Acetyl-CoA <=> CoA + 3-Oxodecanoyl-CoA (R03778, EC 2.3.1.16). Catalysed by acetyl-CoA acyltransferase: fadA, atoB.
17) Octanoyl-CoA => trans-Oct-2-enoyl-CoA. Octanoyl-CoA + FAD <=> trans-Oct-2-enoyl-CoA + FADH2 (R03777, EC 1.3.3.6, 1.3.8.7, 1.3.8.8). Catalysed by acyl-CoA oxidase: AMETH_5874; acyl-CoA dehydrogenase: acd; long-chain-acyl-CoA dehydrogenase: acd, AMETH_4556.
18) trans-Oct-2-enoyl-CoA <=> (S)-3-Hydroxyoctanoyl-CoA. (S)-3-Hydroxyoctanoyl-CoA <=> trans-Oct-2-enoyl-CoA + H2O (R04746, EC 4.2.1.17). Catalysed by enoyl-CoA hydratase: paaG; 3-hydroxyacyl-CoA dehydrogenase / enoyl-CoA hydratase / 3-hydroxybutyryl-CoA epimerase: fadB.
19) (S)-3-Hydroxyoctanoyl-CoA <=> 3-Oxooctanoyl-CoA. (S)-3-Hydroxyoctanoyl-CoA + NAD+ <=> 3-Oxooctanoyl-CoA + NADH + H+ (R04745, EC 1.1.1.35). Catalysed by 3-hydroxyacyl-CoA dehydrogenase / enoyl-CoA hydratase / 3-hydroxybutyryl-CoA epimerase: fadB.
20) 3-Oxooctanoyl-CoA <=> Hexanoyl-CoA + Acetyl-CoA. Hexanoyl-CoA + Acetyl-CoA <=> CoA + 3-Oxooctanoyl-CoA (R04747, EC 2.3.1.16). Catalysed by acetyl-CoA acyltransferase: fadA, atoB.
21) Hexanoyl-CoA => trans-Hex-2-enoyl-CoA. Hexanoyl-CoA + FAD <=> trans-Hex-2-enoyl-CoA + FADH2 (R04751, EC 1.3.3.6, 1.3.8.7, 1.3.8.8). Catalysed by acyl-CoA oxidase: AMETH_5874; acyl-CoA dehydrogenase: acd; long-chain-acyl-CoA dehydrogenase: acd, AMETH_4556.
22) trans-Hex-2-enoyl-CoA <=> (S)-Hydroxyhexanoyl-CoA. (S)-Hydroxyhexanoyl-CoA <=> trans-Hex-2-enoyl-CoA + H2O (R04749, EC 4.2.1.17). Catalysed by enoyl-CoA hydratase: paaG; 3-hydroxyacyl-CoA dehydrogenase / enoyl-CoA hydratase / 3-hydroxybutyryl-CoA epimerase: fadB.
23) (S)-Hydroxyhexanoyl-CoA <=> 3-Oxohexanoyl-CoA. (S)-Hydroxyhexanoyl-CoA + NAD+ <=> 3-Oxohexanoyl-CoA + NADH + H+ (R04748, EC 1.1.1.35). Catalysed by 3-hydroxyacyl-CoA dehydrogenase / enoyl-CoA hydratase / 3-hydroxybutyryl-CoA epimerase: fadB.
24) 3-Oxohexanoyl-CoA <=> Butanoyl-CoA + Acetyl-CoA. Acetyl-CoA + Butanoyl-CoA <=> CoA + 3-Oxohexanoyl-CoA (R01177, EC 2.3.1.16, 2.3.1.9). Catalysed by acetyl-CoA C-acetyltransferase: fadA (AMETH_2792), AMETH_3172, AMETH_3225, fadA (AMETH_3756), fadA, catF (AMETH_4504), atoB (AMETH_4553), atoB (AMETH_4819), atoB, atoB (AMETH_5548), atoB (AMETH_5717), atoB (AMETH_5892), atoB (AMETH_6959); acetyl-CoA acyltransferase: fadA, atoB.
25) Butanoyl-CoA <=> Crotonoyl-CoA. Butanoyl-CoA + FAD <=> FADH2 + Crotonoyl-CoA (R01175, EC 1.3.3.6, 1.3.8.7). Catalysed by acyl-CoA oxidase: AMETH_5874; acyl-CoA dehydrogenase: acd.
26) Crotonoyl-CoA <=> (S)-3-Hydroxybutanoyl-CoA. (S)-3-Hydroxybutanoyl-CoA <=> Crotonoyl-CoA + H2O (R03026, EC 4.2.1.17). Catalysed by enoyl-CoA hydratase: paaG; 3-hydroxyacyl-CoA dehydrogenase / enoyl-CoA hydratase / 3-hydroxybutyryl-CoA epimerase: fadB.
27) (S)-3-Hydroxybutanoyl-CoA <=> Acetoacetyl-CoA. (S)-3-Hydroxybutanoyl-CoA + NAD+ <=> Acetoacetyl-CoA + NADH + H+ (R01975, EC 1.1.1.35). Catalysed by 3-hydroxyacyl-CoA dehydrogenase / enoyl-CoA hydratase / 3-hydroxybutyryl-CoA epimerase: fadB.
28) Acetoacetyl-CoA <=> Acetyl-CoA. 2 Acetyl-CoA <=> CoA + Acetoacetyl-CoA (R00238, EC 2.3.1.16, 2.3.1.9). Catalysed by acetyl-CoA C-acetyltransferase: fadA, AMETH_3172, AMETH_3225, catF, atoB; acetyl-CoA acyltransferase: fadA, atoB.

Fatty acid biosynthesis, initiation (module M00082, partly present)
1) Acetyl-CoA => Malonyl-CoA. ATP + Acetyl-CoA + HCO3- <=> ADP + Orthophosphate + Malonyl-CoA (R00742, EC 6.4.1.2). Catalysed by acetyl-CoA/propionyl-CoA/long-chain acyl-CoA carboxylase, biotin carboxylase, biotin carboxyl carrier protein: AMETH_0868.
2) Malonyl-CoA => Malonyl-[acyl-carrier protein]. Malonyl-CoA + Acyl-carrier protein <=> CoA + Malonyl-[acyl-carrier protein] (R01626, EC 2.3.1.39). Catalysed by [acyl-carrier-protein] S-malonyltransferase: fabD (AMETH_5184).
3) From the substrate of step 1: Acetyl-CoA => Acetyl-[acyl-carrier protein]. Reaction R01624. No gene is listed for this step.
4) Acetyl-[acyl-carrier protein] + Malonyl-[acyl-carrier protein] => Acetoacetyl-[acp]. Acetyl-[acyl-carrier protein] + Malonyl-[acyl-carrier protein] <=> Acetoacetyl-[acp] + CO2 + Acyl-carrier protein (R04355, EC 2.3.1.179). Catalysed by 3-oxoacyl-[acyl-carrier-protein] synthase II: fabF (AMETH_5187).
* Alternative to steps 3-4: Acetyl-CoA + Malonyl-[acyl-carrier protein] => Acetoacetyl-[acp]. Acetyl-CoA + Malonyl-[acyl-carrier protein] <=> Acetoacetyl-[acp] + CoA + CO2 (R10707, EC 2.3.1.180). Catalysed by 3-oxoacyl-[acyl-carrier-protein] synthase III: fabH (AMETH_0279), fabH (AMETH_5185).

Further reactions
* Acetoacetyl-[acp] => (3R)-3-Hydroxybutanoyl-[acyl-carrier protein]. (3R)-3-Hydroxybutanoyl-[acyl-carrier protein] + NADP+ <=> Acetoacetyl-[acp] + NADPH + H+ (R04533, EC 1.1.1.100). Catalysed by 3-oxoacyl-[acyl-carrier protein] reductase: fabG (AMETH_0729), fabG (AMETH_1823), AMETH_1855, fabG (AMETH_4020), fabG3 (AMETH_4291), fabG (AMETH_4461), fabG (AMETH_6958).
* Butyryl-[acp] + Malonyl-[acyl-carrier protein] => 3-Oxohexanoyl-[acp]. Butyryl-[acp] + Malonyl-[acyl-carrier protein] <=> 3-Oxohexanoyl-[acp] + CO2 + Acyl-carrier protein (R04952, EC 2.3.1.179). Catalysed by 3-oxoacyl-[acyl-carrier-protein] synthase II: fabF.
* 3-Oxohexanoyl-[acp] => (3R)-3-Hydroxyhexanoyl-[acyl-carrier protein]. (3R)-3-Hydroxyhexanoyl-[acyl-carrier protein] + NADP+ <=> 3-Oxohexanoyl-[acp] + NADPH + H+ (R04953, EC 1.1.1.100). Catalysed by 3-oxoacyl-[acyl-carrier protein] reductase: fabG, AMETH_1855, fabG3.
* Hexanoyl-[acp] + Malonyl-[acyl-carrier protein] => 3-Oxooctanoyl-[acp]. Hexanoyl-[acp] + Malonyl-[acyl-carrier protein] <=> 3-Oxooctanoyl-[acp] + CO2 + Acyl-carrier protein (R04957, EC 2.3.1.179). Catalysed by 3-oxoacyl-[acyl-carrier-protein] synthase II: fabF.
* 3-Oxooctanoyl-[acp] => (3R)-3-Hydroxyoctanoyl-[acyl-carrier protein]. (3R)-3-Hydroxyoctanoyl-[acyl-carrier protein] + NADP+ <=> 3-Oxooctanoyl-[acp] + NADPH + H+ (R04536, EC 1.1.1.100). Catalysed by 3-oxoacyl-[acyl-carrier protein] reductase: fabG, AMETH_1855, fabG3.
* Octanoyl-[acp] + Malonyl-[acyl-carrier protein] => 3-Oxodecanoyl-[acp]. Octanoyl-[acp] + Malonyl-[acyl-carrier protein] <=> 3-Oxodecanoyl-[acp] + CO2 + Acyl-carrier protein (R04960, EC 2.3.1.179). Catalysed by 3-oxoacyl-[acyl-carrier-protein] synthase II: fabF.
* 3-Oxodecanoyl-[acp] => (3R)-3-Hydroxydecanoyl-[acyl-carrier protein]. (3R)-3-Hydroxydecanoyl-[acyl-carrier protein] + NADP+ <=> 3-Oxodecanoyl-[acp] + NADPH (R04534, EC 1.1.1.100). Catalysed by 3-oxoacyl-[acyl-carrier protein] reductase: fabG, AMETH_1855, fabG3.
* Decanoyl-[acp] + Malonyl-[acyl-carrier protein] => 3-Oxododecanoyl-[acp]. Decanoyl-[acp] + Malonyl-[acyl-carrier protein] <=> 3-Oxododecanoyl-[acp] + CO2 + Acyl-carrier protein (R04963, EC 2.3.1.179). Catalysed by 3-oxoacyl-[acyl-carrier-protein] synthase II: fabF.
* 3-Oxododecanoyl-[acp] => (3R)-3-Hydroxydodecanoyl-[acyl-carrier protein]. (3R)-3-Hydroxydodecanoyl-[acyl-carrier protein] + NADP+ <=> 3-Oxododecanoyl-[acp] + NADPH + H+ (R04964, EC 1.1.1.100). Catalysed by 3-oxoacyl-[acyl-carrier protein] reductase: fabG, AMETH_1855, fabG3.
* Dodecanoyl-[acyl-carrier protein] + Malonyl-[acyl-carrier protein] => 3-Oxotetradecanoyl-[acp]. Dodecanoyl-[acyl-carrier protein] + Malonyl-[acyl-carrier protein] <=> 3-Oxotetradecanoyl-[acp] + CO2 + Acyl-carrier protein (R04726, EC 2.3.1.179). Catalysed by 3-oxoacyl-[acyl-carrier-protein] synthase II: fabF.
* 3-Oxotetradecanoyl-[acp] => (3R)-3-Hydroxytetradecanoyl-[acyl-carrier protein]. (3R)-3-Hydroxytetradecanoyl-[acyl-carrier protein] + NADP+ <=> 3-Oxotetradecanoyl-[acp] + NADPH + H+ (R04566, EC 1.1.1.100). Catalysed by 3-oxoacyl-[acyl-carrier protein] reductase: fabG, AMETH_1855, fabG3.
* Tetradecanoyl-[acp] + Malonyl-[acyl-carrier protein] => 3-Oxohexadecanoyl-[acp]. Tetradecanoyl-[acp] + Malonyl-[acyl-carrier protein] <=> 3-Oxohexadecanoyl-[acp] + CO2 + Acyl-carrier protein (R04968, EC 2.3.1.179). Catalysed by 3-oxoacyl-[acyl-carrier-protein] synthase II: fabF.
* 3-Oxohexadecanoyl-[acp] => (3R)-3-Hydroxypalmitoyl-[acyl-carrier protein]. (3R)-3-Hydroxypalmitoyl-[acyl-carrier protein] + NADP+ <=> 3-Oxohexadecanoyl-[acp] + NADPH + H+ (R04543, EC 1.1.1.100). Catalysed by 3-oxoacyl-[acyl-carrier protein] reductase: fabG, AMETH_1855, fabG3.
* (6Z,9Z,12Z,15Z,18Z,21Z)-Tetracosahexaenoyl-CoA => (2E,6Z,9Z,12Z,15Z,18Z,21Z)-Tetracosaheptaenoyl-CoA. (6Z,9Z,12Z,15Z,18Z,21Z)-Tetracosahexaenoyl-CoA + Oxygen <=> (2E,6Z,9Z,12Z,15Z,18Z,21Z)-Tetracosaheptaenoyl-CoA + Hydrogen peroxide (R07934, EC 1.3.3.6). Catalysed by acyl-CoA oxidase: AMETH_5874.
* (6Z,9Z,12Z,15Z,18Z)-Tetracosapentaenoyl-CoA => (2E,6Z,9Z,12Z,15Z,18Z)-Tetracosahexaenoyl-CoA. (6Z,9Z,12Z,15Z,18Z)-Tetracosapentaenoyl-CoA + Oxygen <=> (2E,6Z,9Z,12Z,15Z,18Z)-Tetracosahexaenoyl-CoA + Hydrogen peroxide (R07950, EC 1.3.3.6). Catalysed by acyl-CoA oxidase: AMETH_5874.
* Hexadecanoic acid => Palmitoyl-CoA. ATP + Hexadecanoic acid + CoA <=> AMP + Palmitoyl-CoA + Diphosphate (R01280, EC 6.2.1.3). Catalysed by long-chain-fatty-acid---CoA ligase: fadD (AMETH_0143), fadD (AMETH_0445), fadD (AMETH_0909), fadD (AMETH_2791), fadD (AMETH_4397), fadD (AMETH_4816), fadD (AMETH_4946), AMETH_6087, fadD (AMETH_6146).
* Hexadecanoyl-[acp] => 3-Oxostearoyl-[acp]. Hexadecanoyl-[acp] + Malonyl-[acyl-carrier protein] <=> 3-Oxostearoyl-[acp] + Acyl-carrier protein + CO2 (R07762, EC 2.3.1.179). Catalysed by 3-oxoacyl-[acyl-carrier-protein] synthase II: fabF.
* 3-Oxostearoyl-[acp] => (3R)-3-Hydroxyoctadecanoyl-[acyl-carrier protein]. 3-Oxostearoyl-[acp] + NADPH + H+ <=> (3R)-3-Hydroxyoctadecanoyl-[acyl-carrier protein] + NADP+ (R07763, EC 1.1.1.100). Catalysed by 3-oxoacyl-[acyl-carrier protein] reductase: fabG, AMETH_1855, fabG3.
* Links Octadecanoyl-[acyl-carrier protein] and Oleoyl-[acyl-carrier protein]. Octadecanoyl-[acyl-carrier protein] + 2 Reduced ferredoxin + Oxygen + 2 H+ <=> Oleoyl-[acyl-carrier protein] + 2 Oxidized ferredoxin + 2 H2O (R03370, EC 1.14.19.2). Catalysed by acyl-[acyl-carrier protein] desaturase: AMETH_3909.
* Links Stearoyl-CoA and Oleoyl-CoA. Stearoyl-CoA + 2 Ferrocytochrome b5 + Oxygen + 2 H+ <=> Oleoyl-CoA + 2 Ferricytochrome b5 + 2 H2O (R02222, EC 1.14.19.1). Catalysed by stearoyl-CoA desaturase (Delta-9 desaturase): desC (AMETH_4072), desC (AMETH_4267), desC (AMETH_5967).
* Links Stearoyl-CoA and Oleoyl-CoA. Stearoyl-CoA + NADPH + H+ + Oxygen <=> Oleoyl-CoA + NADP+ + 2 H2O (R12048, EC 1.14.19.-). Catalysed by NADPH-dependent stearoyl-CoA 9-desaturase: AMETH_6148; stearoyl-CoA 9-desaturase NADPH oxidoreductase: AMETH_6149.

Modules complete in this genome
* beta-Oxidation, acyl-CoA synthesis (M00086)
* beta-Oxidation (M00087)
